tetracenomycin C biosynthesis in an organism or community that the file does not name
Subsystem of NM10 (wtscott31/megasphaera-mjr8396c-gem), a genome-scale metabolic model of an organism or community that the file does not name. It holds 3 reactions and 2 genes.

- H+ + Malonyl-CoA => CO2 + Acetyl-CoA in the cytosol. malonyl-CoA carboxy-lyase (acetyl-CoA-forming) (EC 4.1.1.9), encoded by APHY01000030_1_13. KEGG R00233; MetaNetX MNXR101412.
- Methylmalonyl-CoA => CO2 + Propionyl-CoA in the cytosol. Methylmalonyl-CoA carboxy-lyase (EC 4.1.1.9), encoded by APHY01000022_1_133 or APHY01000030_1_13. KEGG R05373; MetaNetX MNXR109524.
- H+ + L-methylmalonyl-CoA => CO2 + Propionyl-CoA in the cytosol. methylmalonyl-CoA carboxy-lyase (EC 4.1.1.9), encoded by APHY01000022_1_133 or APHY01000030_1_13.